One subsystem of iG2583_1286 (pascalaldo/bigg_models_data), a genome-scale metabolic model of an organism or community that the file does not name: 41 reactions and 40 genes.

- H2O + N2-Acetyl-L-ornithine → Acetate + Ornithine in the cytosol. acetylornithine deacetylase (EC 3.5.1.14, 3.5.1.16), encoded by G2583_4769.
- Ornithine + Carbamoyl phosphate ⇌ H+ + L-Citrulline + Phosphate in the cytosol. ornithine carbamoyltransferase (EC 2.1.3.3), encoded by G2583_5084.
- L-Citrulline + L-Aspartate + ATP → N(omega)-(L-Arginino)succinate + Diphosphate + H+ + AMP in the cytosol. argininosuccinate synthase (EC 6.3.4.5), encoded by G2583_3897.
- N(omega)-(L-Arginino)succinate ⇌ Fumarate + L-Arginine in the cytosol. argininosuccinate lyase (EC 4.3.2.1), encoded by G2583_4772.
- H+ + L-Arginine → CO2 + Agmatine in the cytosol. arginine decarboxylase (EC 4.1.1.19), encoded by G2583_4943.
- Agmatine + H2O → Putrescine + Urea in the cytosol. agmatinase (EC 3.5.3.11), encoded by G2583_3595.
- 2-Oxoglutarate + Putrescine → L-Glutamate + 4-Aminobutanal in the cytosol. Putrescine Transaminase (EC 2.6.1.29, 2.6.1.82), encoded by G2583_3797.
- H2O + 4-Aminobutanal + NAD+ → NADH + 2 H+ + 4-Aminobutanoate in the cytosol. Aminobutyraldehyde dehydrogenase (EC 1.2.1.-, 1.2.1.19, 1.2.1.3), encoded by G2583_1805.
- 4-Aminobutanoate + 2-Oxoglutarate → Succinic semialdehyde + L-Glutamate in the cytosol. 4-aminobutyrate transaminase (EC 2.6.1.19), encoded by G2583_3308 or G2583_1649.
- L-Glutamate + Acetyl-CoA → H+ + N-Acetyl-L-glutamate + CoA in the cytosol. N-acetylglutamate synthase (EC 2.3.1.1), encoded by G2583_3472.
- ATP + N-Acetyl-L-glutamate → ADP + N-Acetyl-L-glutamyl 5-phosphate in the cytosol. acetylglutamate kinase (EC 2.7.2.8), encoded by G2583_4771.
- N-Acetyl-L-glutamate 5-semialdehyde + NADP+ + Phosphate ⇌ H+ + N-Acetyl-L-glutamyl 5-phosphate + NADPH in the cytosol. N-acetyl-g-glutamyl-phosphate reductase (EC 1.2.1.38), encoded by G2583_4770.
- 2-Oxoglutarate + N2-Acetyl-L-ornithine ⇌ N-Acetyl-L-glutamate 5-semialdehyde + L-Glutamate in the cytosol. acetylornithine transaminase (EC 2.6.1.11), encoded by G2583_2194 or G2583_4065.
- N-Acetyl-L-glutamate 5-semialdehyde + H2O → Acetate + L-Glutamate 5-semialdehyde in the cytosol. N-acetylornithine deacetylase, encoded by G2583_4769.
- L-Glutamate 5-semialdehyde → H+ + 1-Pyrroline-5-carboxylate + H2O in the cytosol. L-glutamate 5-semialdehyde dehydratase (spontaneous), spontaneous (no gene).
- 1-Pyrroline-5-carboxylate + 2 H2O + NAD+ → NADH + H+ + L-Glutamate in the cytosol. 1-pyrroline-5-carboxylate dehydrogenase (EC 1.2.1.88, 1.5.1.12), encoded by G2583_1247.
- L-Glutamate + ATP → L-Glutamate 5-phosphate + ADP in the cytosol. glutamate 5-kinase (EC 2.7.2.11), encoded by G2583_0278.
- L-Glutamate 5-phosphate + H+ + NADPH → L-Glutamate 5-semialdehyde + Phosphate + NADP+ in the cytosol. glutamate-5-semialdehyde dehydrogenase (EC 1.2.1.41), encoded by G2583_0279.
- L-Glutamate + 2-keto-4-methylthiobutyrate → L-Methionine + 2-Oxoglutarate in the cytosol. 2 keto 4 methylthiobutyrate transamination (EC 2.6.1.5, 2.6.1.57), encoded by G2583_4878.
- N2-Succinyl-L-ornithine + 2-Oxoglutarate → N2-Succinyl-L-glutamate 5-semialdehyde + L-Glutamate in the cytosol. Succinylornithine transaminase (EC 2.6.1.81), encoded by G2583_2194.
- N2-Succinyl-L-glutamate 5-semialdehyde + H2O + NAD+ → NADH + 2 H+ + N2-Succinyl-L-glutamate in the cytosol. Succinylglutamic semialdehyde dehydrogenase (EC 1.2.1.71), encoded by G2583_2192.
- H2O + N2-Succinyl-L-glutamate → Succinate + L-Glutamate in the cytosol. Succinylglutamate desuccinylase (EC 3.5.1.96), encoded by G2583_2190.
- 2 H+ + 1-Pyrroline-5-carboxylate + NADPH → L-Proline + NADP+ in the cytosol. pyrroline-5-carboxylate reductase (EC 1.5.1.2), encoded by G2583_0494.
- FAD + L-Proline → 1-Pyrroline-5-carboxylate + FADH2 + H+ in the cytosol. Proline dehydrogenase (EC 1.5.-.-, 1.5.99.8), encoded by G2583_1247.
- NADH + H+ + Succinic semialdehyde ⇌ gamma-hydroxybutyrate + NAD+ in the cytosol. gamma-hydroxybutyrate dehydrogenase (NADH) (EC 1.1.1.61), encoded by G2583_4683.
- H2O + Succinic semialdehyde + NAD+ → NADH + Succinate + 2 H+ in the cytosol. succinate-semialdehyde dehydrogenase (NAD) (EC 1.2.1.16, 1.2.1.24), encoded by G2583_1890.
- H2O + NADP+ + Succinic semialdehyde → Succinate + 2 H+ + NADPH in the cytosol. succinate-semialdehyde dehydrogenase (NADP) (EC 1.2.1.16, 1.2.1.79), encoded by G2583_3307 or G2583_1890.
- Putrescine + S-Adenosylmethioninamine → H+ + Spermidine + 5-Methylthioadenosine in the cytosol. spermidine synthase (EC 2.5.1.16), encoded by G2583_0125.
- H2O + 5-Methylthioadenosine → 5-Methylthio-D-ribose + Adenine in the cytosol. methylthioadenosine nucleosidase (EC 3.2.2.16, 3.2.2.9), encoded by G2583_0163.
- Spermidine + Reduced glutathione + ATP → H+ + ADP + Phosphate + Glutathionylspermidine in the cytosol. Glutathionylspermidine synthetase (EC 6.3.1.8, 6.3.1.9), encoded by G2583_3714.
- H2O + Glutathionylspermidine → Spermidine + Reduced glutathione in the cytosol. Glutathionylspermidine amidase (EC 3.5.1.-, 3.5.1.78), encoded by G2583_3714.
- Spermidine + Acetyl-CoA → H+ + CoA + N1-Acetylspermidine in the cytosol. Spermidine acetyltransferase (EC 2.3.1.57), encoded by G2583_1978.
- Spermidine + Acetyl-CoA → H+ + N8-Acetylspermidine + CoA in the cytosol. Spermidine acetyltransferase (N8) (EC 2.3.1.57, 2.6.1.29), encoded by G2583_1978.
- Succinyl-CoA + L-Arginine → H+ + N2-Succinyl-L-arginine + CoA in the cytosol. Arginine succinyltransferase (EC 2.3.1.109), encoded by G2583_2193.
- 2 H+ + N2-Succinyl-L-arginine + 2 H2O → N2-Succinyl-L-ornithine + CO2 + 2 Ammonium in the cytosol. Succinylarginine dihydrolase (EC 3.5.3.23), encoded by G2583_2191.
- Ornithine + H+ → CO2 + Putrescine in the cytosol. Ornithine Decarboxylase (EC 4.1.1.17), encoded by G2583_3624.
- H+ + S-Adenosyl-L-methionine → CO2 + S-Adenosylmethioninamine in the cytosol. adenosylmethionine decarboxylase (EC 4.1.1.50), encoded by G2583_0124.
- 1,5-Diaminopentane + S-Adenosylmethioninamine → N-3-aminopropyl-1,5-diaminopentane + H+ + 5-Methylthioadenosine in the cytosol. aminopropylcadaverine synthase (EC 2.5.1, 2.5.1.16), encoded by G2583_0125.
- L-Prolinylglycine + H2O → L-Proline + Glycine in the cytosol. aminopeptidase (pro-gly), encoded by G2583_5090 or G2583_0273 or G2583_3053 or G2583_1167.
- H+ + L-Arginine → Agmatine + CO2 in the periplasm. arginine decarboxylase (EC 4.1.1.19), encoded by G2583_3597.
- L-Glutamine + H2O + Bicarbonate + 2 ATP → 2 H+ + L-Glutamate + Carbamoyl phosphate + 2 ADP + Phosphate in the cytosol. carbamoyl-phosphate synthase (glutamine-hydrolysing) (EC 6.3.5.5), encoded by G2583_0033 and G2583_0034.

Subsystem: Arginine and Proline Metabolism